KBase model GCF_000493735.1: Pentose and glucuronate interconversions
Organism: Carnobacterium inhibens subsp. gilichinskyi
3 reactions and 7 genes.
The model file names no subsystems; reactions are grouped by the subsystem or pathway that their identifiers have in BiGG, VMH, KEGG or MetaCyc, so a group may be only a fragment of its pathway.

- UTP + Glucose-1-phosphate <=> PPi + UDP-glucose in the cytosol. UTP:alpha-D-glucose-1-phosphate uridylyltransferase (EC 2.7.7.9), encoded by Q783_RS06895 and Q783_RS01460.
- NADP + L-Lyxitol <=> NADPH + H+ + L-Arabinose in the cytosol. L-Arabitol:NADP+ 1-oxidoreductase (EC 1.1.1.21), encoded by Q783_RS06065 and Q783_RS07095 and Q783_RS10370 and Q783_RS02465 and Q783_RS09600.
- H2O + NADP + 2,5-Dioxopentanoate => NADPH + 2-Oxoglutarate + 2 H+ in the cytosol. 2,5-dioxopentanoate:NADP+ 5-oxidoreductase (EC 1.2.1.26, 1.2.1.3), no gene assigned.